A KEGG organism pathway
Organism: Bacillus megaterium WSH-002 (Prokaryotes > Bacteria > Bacilli > Priestia)
Derived from the reference map by orthology, which does not show that the pathway is active here.

Reaction sequence 1:
Step 1: Pyruvate + Thiamin diphosphate => 2-(alpha-Hydroxyethyl)thiamine diphosphate. Pyruvate + Thiamin diphosphate <=> 2-(alpha-Hydroxyethyl)thiamine diphosphate + CO2 (R00014, EC 1.2.4.1). Catalysed by pyruvate dehydrogenase E1 component subunit alpha: pdhA (BMWSH_3884); pyruvate dehydrogenase E1 component subunit beta: pdhB (BMWSH_3883).
Step 2: 2-(alpha-Hydroxyethyl)thiamine diphosphate + Enzyme N6-(lipoyl)lysine <=> [Dihydrolipoyllysine-residue acetyltransferase] S-acetyldihydrolipoyllysine + Thiamin diphosphate (R03270, EC 1.2.4.1). Catalysed by pyruvate dehydrogenase E1 component subunit alpha: pdhA; pyruvate dehydrogenase E1 component subunit beta: pdhB.
Step 3: [Dihydrolipoyllysine-residue acetyltransferase] S-acetyldihydrolipoyllysine <=> Acetyl-CoA + Enzyme N6-(dihydrolipoyl)lysine. Acetyl-CoA + Enzyme N6-(dihydrolipoyl)lysine <=> CoA + [Dihydrolipoyllysine-residue acetyltransferase] S-acetyldihydrolipoyllysine (R02569, EC 2.3.1.12). Catalysed by pyruvate dehydrogenase E2 component (dihydrolipoyllysine-residue acetyltransferase): acoC (BMWSH_3376), pdhC (BMWSH_3882).
Alternative to steps 1-3: Pyruvate => Acetyl-CoA. Pyruvate + CoA + NAD+ <=> Acetyl-CoA + CO2 + NADH + H+ (R00209, EC 1.2.1.104). Catalysed by pyruvate dehydrogenase E1 component subunit alpha: pdhA; pyruvate dehydrogenase E1 component subunit beta: pdhB; dihydrolipoyl dehydrogenase: lpdV (BMWSH_0795), pdhD (BMWSH_3881), acoL (BMWSH_3375); pyruvate dehydrogenase E2 component (dihydrolipoyllysine-residue acetyltransferase): acoC, pdhC. Alternatively: 2 Reduced ferredoxin + Acetyl-CoA + CO2 + 2 H+ <=> 2 Oxidized ferredoxin + Pyruvate + CoA (R01196, EC 1.2.7.11). Catalysed by 2-oxoglutarate/2-oxoacid ferredoxin oxidoreductase subunit alpha: BMWSH_1114; 2-oxoglutarate/2-oxoacid ferredoxin oxidoreductase subunit beta: BMWSH_1115.
Step 4: Enzyme N6-(dihydrolipoyl)lysine <=> Enzyme N6-(lipoyl)lysine. Enzyme N6-(dihydrolipoyl)lysine + NAD+ <=> Enzyme N6-(lipoyl)lysine + NADH + H+ (R07618, EC 1.8.1.4). Catalysed by dihydrolipoyl dehydrogenase: lpdV, pdhD, acoL.

Reaction sequence 2:
Step 1: Acetyl-CoA <=> Acetyl phosphate. Acetyl-CoA + Orthophosphate <=> CoA + Acetyl phosphate (R00230, EC 2.3.1.8). Catalysed by phosphate acetyltransferase: eutD (BMWSH_0077).
Step 2: Acetyl phosphate <=> Acetate. ATP + Acetate <=> ADP + Acetyl phosphate (R00315, EC 2.7.2.1). Catalysed by acetate kinase: ackA (BMWSH_0456).

Reaction sequence 3:
Step 1: Phosphoenolpyruvate + CO2 => Oxaloacetate. Orthophosphate + Oxaloacetate <=> H2O + Phosphoenolpyruvate + CO2 (R00345, EC 4.1.1.31). Catalysed by phosphoenolpyruvate carboxylase: BMWSH_4435.
Step 2: Oxaloacetate <=> (S)-Malate. (S)-Malate + NAD+ <=> Oxaloacetate + NADH + H+ (R00342, EC 1.1.1.37). Catalysed by malate dehydrogenase: mdh (BMWSH_0483).

Further reactions:
Phosphoenolpyruvate => Pyruvate. ATP + Pyruvate <=> ADP + Phosphoenolpyruvate (R00200, EC 2.7.1.40). Catalysed by pyruvate kinase: pyk (BMWSH_0476), pykA1 (BMWSH_3684).
Pyruvate => Acetyl phosphate. Pyruvate + Orthophosphate + Oxygen <=> Acetyl phosphate + Hydrogen peroxide + CO2 (R00207, EC 1.2.3.3). Catalysed by pyruvate oxidase: BMWSH_2501, ydaP (BMWSH_4101).
Acetyl phosphate => Acetate. Acetyl phosphate + H2O <=> Acetate + Orthophosphate (R00317, EC 3.6.1.7). Catalysed by acylphosphatase: yflL (BMWSH_3031).
Acetate <=> Acetyl adenylate. ATP + Acetate <=> Diphosphate + Acetyl adenylate (R00316, EC 6.2.1.1). Catalysed by acetyl-CoA synthetase: acsA (BMWSH_0436), ytcI (BMWSH_2756).
Acetyl adenylate <=> Acetyl-CoA. Acetyl adenylate + CoA <=> AMP + Acetyl-CoA (R00236, EC 6.2.1.1). Catalysed by acetyl-CoA synthetase: acsA, ytcI.
Acetyl-CoA => Acetoacetyl-CoA. 2 Acetyl-CoA <=> CoA + Acetoacetyl-CoA (R00238, EC 2.3.1.9). Catalysed by acetyl-CoA C-acetyltransferase: mmgA (BMWSH_0096), BMWSH_0825, BMWSH_2711, paaJ (BMWSH_2863).
Acetyl-CoA => (S)-Malate. (S)-Malate + CoA <=> Acetyl-CoA + H2O + Glyoxylate (R00472, EC 2.3.3.9). Catalysed by malate synthase: BMWSH_2316.
(S)-Malate <=> Pyruvate. (S)-Malate + NAD+ <=> Pyruvate + CO2 + NADH + H+ (R00214, EC 1.1.1.38). Catalysed by malate dehydrogenase (oxaloacetate-decarboxylating): BMWSH_0472, ywkA (BMWSH_3214), BMWSH_2586, mleA (BMWSH_3181), ytsJ (BMWSH_2086).
Pyruvate => Oxaloacetate. ATP + Pyruvate + HCO3- <=> ADP + Orthophosphate + Oxaloacetate (R00344, EC 6.4.1.1). Catalysed by pyruvate carboxylase: pycA (BMWSH_3861).
Acetate <=> Acetyl-CoA. Succinyl-CoA + Acetate <=> Acetyl-CoA + Succinate (R10343, EC 2.8.3.18). Catalysed by succinyl-CoA:acetate CoA-transferase: BMWSH_2492.
Acetyl-CoA => Malonyl-CoA. ATP + Acetyl-CoA + HCO3- <=> ADP + Orthophosphate + Malonyl-CoA (R00742, EC 6.4.1.2). Catalysed by acetyl-CoA carboxylase, biotin carboxylase subunit: yngH (BMWSH_0939), BMWSH_0774, accC (BMWSH_2726); acetyl-CoA carboxylase carboxyl transferase subunit alpha: accA (BMWSH_0475); acetyl-CoA carboxylase carboxyl transferase subunit beta: accD (BMWSH_0474); acetyl-CoA carboxylase biotin carboxyl carrier protein: accB (BMWSH_0773), oadA (BMWSH_2725).
Acetyl-CoA => alpha-Isopropylmalate. alpha-Isopropylmalate + CoA <=> Acetyl-CoA + 3-Methyl-2-oxobutanoic acid + H2O (R01213, EC 2.3.3.13). Catalysed by 2-isopropylmalate synthase: leuA (BMWSH_0554).
Oxaloacetate <=> Phosphoenolpyruvate. ATP + Oxaloacetate <=> ADP + Phosphoenolpyruvate + CO2 (R00341, EC 4.1.1.49). Catalysed by phosphoenolpyruvate carboxykinase (ATP): pckA (BMWSH_0384).
Phosphoenolpyruvate => Pyruvate. Nucleoside triphosphate + Pyruvate <=> NDP + Phosphoenolpyruvate (R02320, EC 2.7.1.40). Catalysed by pyruvate kinase: pyk, pykA1.
(S)-Malate <=> Fumarate. (S)-Malate <=> Fumarate + H2O (R01082, EC 4.2.1.2). Catalysed by fumarate hydratase, class I: BMWSH_4840; fumarate hydratase, class II: fumC (BMWSH_2921).
(S)-Malate <=> Oxaloacetate. (S)-Malate + FAD <=> Oxaloacetate + FADH2 (R01257, EC 1.1.5.4). Catalysed by malate dehydrogenase (quinone): BMWSH_2347, mqo (BMWSH_2466).
(S)-Lactate <=> Pyruvate. (S)-Lactate + NAD+ <=> Pyruvate + NADH + H+ (R00703, EC 1.1.1.27). Catalysed by L-lactate dehydrogenase: ldh (BMWSH_4712).
Ethanol <=> Acetaldehyde. Ethanol + NADP+ <=> Acetaldehyde + NADPH + H+ (R00746, EC 1.1.1.2). Catalysed by alcohol dehydrogenase (NADP+): adhA (BMWSH_1714).
Acetaldehyde <=> Acetate. Acetaldehyde + NAD+ + H2O <=> Acetate + NADH + H+ (R00710, EC 1.2.1.3). Catalysed by aldehyde dehydrogenase (NAD+): ywdH (BMWSH_3108), BMWSH_3664, dhaS (BMWSH_3238), BMWSH_1811.
(R)-S-Lactoylglutathione => (R)-Lactate. (R)-S-Lactoylglutathione + H2O <=> Glutathione + (R)-Lactate (R01736, EC 3.1.2.6). Catalysed by hydroxyacylglutathione hydrolase: yqgX (BMWSH_0738), BMWSH_2960.
Methylglyoxal <=> (S)-Lactaldehyde. (S)-Lactaldehyde + NADP+ <=> Methylglyoxal + NADPH + H+ (R02260, EC 1.1.1.283). Catalysed by methylglyoxal/glyoxal reductase: BMWSH_4330, ytbE (BMWSH_4177).
(R)-S-Lactoylglutathione <=> Methylglyoxal. (R)-S-Lactoylglutathione <=> Glutathione + Methylglyoxal (R02530, EC 4.4.1.5). Catalysed by lactoylglutathione lyase: BMWSH_0339, BMWSH_1917, ywbC (BMWSH_1819), BMWSH_4082.

The pathway described above: Pyruvate metabolism - Bacillus megaterium WSH-002
KEGG pathway bmh00620
Class: Metabolism > Carbohydrate metabolism

Modules complete in this genome:
Phosphate acetyltransferase-acetate kinase pathway, acetyl-CoA => acetate (M00579)
CAM (Crassulacean acid metabolism), dark (M00168)
Pyruvate oxidation, pyruvate => acetyl-CoA (M00307)
